blankName (kaist-sbml/BtaSBML2964): Carnitine shuttle (endoplasmic reticular)
Organism: Homo sapiens
131 reactions and 7 genes.

- CoA + O-acetylcarnitine <=> acetyl-CoA + L-carnitine in the endoplasmic reticulum. Acetyl-CoA:carnitine O-acetyltransferase (EC 2.3.1.7), encoded by CRAT. PMID 14598172, 2351134, 6361812, 8132483.
- L-carnitine [cytosol] + O-acetylcarnitine [endoplasmic reticulum] <=> L-carnitine [endoplasmic reticulum] + O-acetylcarnitine [cytosol]. MAR02778, encoded by SLC22A5. PMID 14598172, 18406340, 6361812, 8132483, 1735445, 1988962, 2351134, 2355017, 7892212.
- L-carnitine [cytosol] + malonyl-carnitin [endoplasmic reticulum] <=> L-carnitine [endoplasmic reticulum] + malonyl-carnitin [cytosol]. MAR02783, encoded by SLC25A29 or SLC25A20. PMID 14598172, 18406340, 6361812, 8132483, 1735445, 1988962, 2351134, 2355017, 7892212.
- CoA + malonyl-carnitin <=> L-carnitine + malonyl-CoA in the endoplasmic reticulum. palmitoyl-CoA:L-carnitine O-palmitoyltransferase (EC 2.3.1.7), encoded by CRAT. PMID 1735445, 1988962, 2355017, 6361812, 7892212.
- dodecanoylcarnitine [endoplasmic reticulum] + L-carnitine [cytosol] <=> dodecanoylcarnitine [cytosol] + L-carnitine [endoplasmic reticulum]. MAR02787, encoded by SLC22A5.
- CoA + dodecanoylcarnitine <=> lauroyl-CoA + L-carnitine in the endoplasmic reticulum. MAR02788 (EC 2.3.1.7), encoded by CRAT.
- L-carnitine [cytosol] + tridecanoylcarnitine [endoplasmic reticulum] <=> L-carnitine [endoplasmic reticulum] + tridecanoylcarnitine [cytosol]. MAR02789, encoded by SLC22A5.
- CoA + tridecanoylcarnitine <=> L-carnitine + tridecanoyl-CoA in the endoplasmic reticulum. MAR02790 (EC 2.3.1.7), encoded by CRAT.
- L-carnitine [cytosol] + tetradecanoylcarnitine [endoplasmic reticulum] <=> L-carnitine [endoplasmic reticulum] + tetradecanoylcarnitine [cytosol]. MAR02791, encoded by SLC22A5.
- CoA + tetradecanoylcarnitine <=> L-carnitine + myristoyl-CoA in the endoplasmic reticulum. MAR02792 (EC 2.3.1.7), encoded by CRAT.
- L-carnitine [cytosol] + tetradecenoylcarnitine(5) [endoplasmic reticulum] <=> L-carnitine [endoplasmic reticulum] + tetradecenoylcarnitine(5) [cytosol]. MAR02793, encoded by SLC22A5.
- (9E)-tetradecenoyl-CoA + L-carnitine <=> CoA + tetradecenoylcarnitine(5) in the endoplasmic reticulum. MAR02794 (EC 2.3.1.7), encoded by CRAT.
- L-carnitine [cytosol] + tetradecenoylcarnitine(7) [endoplasmic reticulum] <=> L-carnitine [endoplasmic reticulum] + tetradecenoylcarnitine(7) [cytosol]. MAR02795, encoded by SLC22A5.
- (7Z)-tetradecenoyl-CoA + L-carnitine <=> CoA + tetradecenoylcarnitine(7) in the endoplasmic reticulum. MAR02796 (EC 2.3.1.7), encoded by CRAT.
- L-carnitine [cytosol] + tetradecenoylcarnitine(9) [endoplasmic reticulum] <=> L-carnitine [endoplasmic reticulum] + tetradecenoylcarnitine(9) [cytosol]. MAR02797, encoded by SLC22A5.
- 5-tetradecenoyl-CoA + L-carnitine <=> CoA + tetradecenoylcarnitine(9) in the endoplasmic reticulum. MAR02798 (EC 2.3.1.7), encoded by CRAT.
- L-carnitine [cytosol] + pentadecanoylcarnitine [endoplasmic reticulum] <=> L-carnitine [endoplasmic reticulum] + pentadecanoylcarnitine [cytosol]. MAR02799, encoded by SLC22A5.
- CoA + pentadecanoylcarnitine <=> L-carnitine + pentadecanoyl-CoA in the endoplasmic reticulum. MAR02800 (EC 2.3.1.7), encoded by CRAT.
- L-carnitine [cytosol] + L-palmitoylcarnitine [endoplasmic reticulum] <=> L-carnitine [endoplasmic reticulum] + L-palmitoylcarnitine [cytosol]. MAR02801, encoded by SLC22A5. PMID 14598172, 18406340, 6361812, 8132483, 1735445, 1988962, 2351134, 2355017, 7892212, 9399886.
- CoA + L-palmitoylcarnitine <=> L-carnitine + palmitoyl-CoA in the endoplasmic reticulum. palmitoyl-CoA:L-carnitine O-palmitoyltransferase (EC 2.3.1.7), encoded by CRAT. PMID 1735445, 1988962, 2355017, 6361812, 7892212, 7711730.
- hexadecenoylcarnitine(9) [endoplasmic reticulum] + L-carnitine [cytosol] <=> hexadecenoylcarnitine(9) [cytosol] + L-carnitine [endoplasmic reticulum]. MAR02805, encoded by SLC22A5.
- 7-hexadecenoyl-CoA + L-carnitine <=> CoA + hexadecenoylcarnitine(9) in the endoplasmic reticulum. MAR02806 (EC 2.3.1.7), encoded by CRAT.
- L-carnitine [cytosol] + palmitoleoyl-carnitine [endoplasmic reticulum] <=> L-carnitine [endoplasmic reticulum] + palmitoleoyl-carnitine [cytosol]. MAR02807, encoded by SLC22A5. PMID 14598172, 18406340, 6361812, 8132483, 1735445, 1988962, 2351134, 2355017, 7892212.
- CoA + palmitoleoyl-carnitine <=> L-carnitine + palmitoleoyl-CoA in the endoplasmic reticulum. palmitoyl-CoA:L-carnitine O-palmitoyltransferase (EC 2.3.1.7), encoded by CRAT. PMID 1735445, 1988962, 2355017, 6361812, 7892212.
- heptadecanoylcarnitine [endoplasmic reticulum] + L-carnitine [cytosol] <=> heptadecanoylcarnitine [cytosol] + L-carnitine [endoplasmic reticulum]. MAR02811, encoded by SLC22A5.
- CoA + heptadecanoylcarnitine <=> heptadecanoyl-CoA + L-carnitine in the endoplasmic reticulum. MAR02812 (EC 2.3.1.7), encoded by CRAT.
- heptadecenoylcarnitine(7) [endoplasmic reticulum] + L-carnitine [cytosol] <=> heptadecenoylcarnitine(7) [cytosol] + L-carnitine [endoplasmic reticulum]. MAR02813, encoded by SLC22A5.
- (10Z)-heptadecenoyl-CoA + L-carnitine <=> CoA + heptadecenoylcarnitine(7) in the endoplasmic reticulum. MAR02814 (EC 2.3.1.7), encoded by CRAT.
- heptadecenoylcarnitine(8) [endoplasmic reticulum] + L-carnitine [cytosol] <=> heptadecenoylcarnitine(8) [cytosol] + L-carnitine [endoplasmic reticulum]. MAR02815, encoded by SLC22A5.
- 9-heptadecenoyl-CoA + L-carnitine <=> CoA + heptadecenoylcarnitine(8) in the endoplasmic reticulum. MAR02816 (EC 2.3.1.7), encoded by CRAT.
- L-carnitine [cytosol] + stearoylcarnitine [endoplasmic reticulum] <=> L-carnitine [endoplasmic reticulum] + stearoylcarnitine [cytosol]. MAR02817, encoded by SLC22A5.
- CoA + stearoylcarnitine <=> L-carnitine + stearoyl-CoA in the endoplasmic reticulum. MAR02819 (EC 2.3.1.7), encoded by CRAT.
- L-carnitine [cytosol] + octadecenoylcarnitine(5) [endoplasmic reticulum] <=> L-carnitine [endoplasmic reticulum] + octadecenoylcarnitine(5) [cytosol]. MAR02821, encoded by SLC22A5.
- (13Z)-octadecenoyl-CoA + L-carnitine <=> CoA + octadecenoylcarnitine(5) in the endoplasmic reticulum. MAR02822 (EC 2.3.1.7), encoded by CRAT.
- L-carnitine [cytosol] + octadecenoylcarnitine(7) [endoplasmic reticulum] <=> L-carnitine [endoplasmic reticulum] + octadecenoylcarnitine(7) [cytosol]. MAR02823, encoded by SLC22A5.
- CoA + octadecenoylcarnitine(7) <=> cis-vaccenoyl-CoA + L-carnitine in the endoplasmic reticulum. MAR02824 (EC 2.3.1.7), encoded by CRAT.
- L-carnitine [endoplasmic reticulum] + L-oleoylcarnitine [cytosol] => L-carnitine [cytosol] + L-oleoylcarnitine [endoplasmic reticulum]. MAR02825, encoded by SLC22A5. PMID 14598172, 18406340, 6361812, 8132483, 1735445, 1988962, 2351134, 2355017, 7892212.
- L-carnitine [cytosol] + octadecenoylcarnitine(11) [endoplasmic reticulum] <=> L-carnitine [endoplasmic reticulum] + octadecenoylcarnitine(11) [cytosol]. MAR02831, encoded by SLC22A5.
- CoA + L-oleoylcarnitine <=> L-carnitine + oleoyl-CoA in the endoplasmic reticulum. MAR02827 (EC 2.3.1.7), encoded by CRAT. PMID 1735445, 1988962, 2355017, 6361812, 7892212.
- (9E)-octadecenoylcarnitine [cytosol] + L-carnitine [endoplasmic reticulum] => (9E)-octadecenoylcarnitine [endoplasmic reticulum] + L-carnitine [cytosol]. MAR02829, encoded by SLC22A5.
- (9E)-octadecenoylcarnitine + CoA => (9E)-octadecenoyl-CoA + L-carnitine in the endoplasmic reticulum. MAR02830 (EC 2.3.1.7), encoded by CRAT.
- (7Z)-octadecenoyl-CoA + L-carnitine <=> CoA + octadecenoylcarnitine(11) in the endoplasmic reticulum. MAR02832 (EC 2.3.1.7), encoded by CRAT.
- (6Z,9Z)-octadecadienoylcarnitine [cytosol] + L-carnitine [endoplasmic reticulum] => (6Z,9Z)-octadecadienoylcarnitine [endoplasmic reticulum] + L-carnitine [cytosol]. MAR02833, encoded by SLC22A5.
- (6Z,9Z)-octadecadienoylcarnitine + CoA => (6Z,9Z)-octadecadienoyl-CoA + L-carnitine in the endoplasmic reticulum. MAR02834 (EC 2.3.1.7), encoded by CRAT.
- L-carnitine [cytosol] + nonadecanoylcarnitine [endoplasmic reticulum] <=> L-carnitine [endoplasmic reticulum] + nonadecanoylcarnitine [cytosol]. MAR02835, encoded by SLC22A5.
- CoA + nonadecanoylcarnitine <=> L-carnitine + nonadecanoyl-CoA in the endoplasmic reticulum. MAR02836 (EC 2.3.1.7), encoded by CRAT.
- eicosanoylcarnitine [endoplasmic reticulum] + L-carnitine [cytosol] <=> eicosanoylcarnitine [cytosol] + L-carnitine [endoplasmic reticulum]. MAR02837, encoded by SLC22A5.
- CoA + eicosanoylcarnitine <=> eicosanoyl-CoA + L-carnitine in the endoplasmic reticulum. MAR02838 (EC 2.3.1.7), encoded by CRAT.
- eicosenoylcarnitine(9) [endoplasmic reticulum] + L-carnitine [cytosol] <=> eicosenoylcarnitine(9) [cytosol] + L-carnitine [endoplasmic reticulum]. MAR02839, encoded by SLC22A5.
- (11Z)-eicosenoyl-CoA + L-carnitine <=> CoA + eicosenoylcarnitine(9) in the endoplasmic reticulum. MAR02840 (EC 2.3.1.7), encoded by CRAT.
- eicosenoylcarnitine(11) [endoplasmic reticulum] + L-carnitine [cytosol] <=> eicosenoylcarnitine(11) [cytosol] + L-carnitine [endoplasmic reticulum]. MAR02841, encoded by SLC22A5.
- 9-eicosenoyl-CoA + L-carnitine <=> CoA + eicosenoylcarnitine(11) in the endoplasmic reticulum. MAR02842 (EC 2.3.1.7), encoded by CRAT.
- eicosenoylcarnitine(7) [endoplasmic reticulum] + L-carnitine [cytosol] <=> eicosenoylcarnitine(7) [cytosol] + L-carnitine [endoplasmic reticulum]. MAR02843, encoded by SLC22A5.
- (13Z)-eicosenoyl-CoA + L-carnitine <=> CoA + eicosenoylcarnitine(7) in the endoplasmic reticulum. MAR02844 (EC 2.3.1.7), encoded by CRAT.
- (8Z,11Z)-eicosadienoylcarnitine [cytosol] + L-carnitine [endoplasmic reticulum] <=> (8Z,11Z)-eicosadienoylcarnitine [endoplasmic reticulum] + L-carnitine [cytosol]. MAR02845, encoded by SLC22A5.
- (8Z,11Z)-eicosadienoyl-CoA + L-carnitine <=> (8Z,11Z)-eicosadienoylcarnitine + CoA in the endoplasmic reticulum. MAR02846 (EC 2.3.1.7), encoded by CRAT.
- (5Z,8Z,11Z)-eicosatrienoylcarnitine [cytosol] + L-carnitine [endoplasmic reticulum] <=> (5Z,8Z,11Z)-eicosatrienoylcarnitine [endoplasmic reticulum] + L-carnitine [cytosol]. MAR02847, encoded by SLC22A5.
- (5Z,8Z,11Z)-eicosatrienoyl-CoA + L-carnitine <=> (5Z,8Z,11Z)-eicosatrienoylcarnitine + CoA in the endoplasmic reticulum. MAR02848 (EC 2.3.1.7), encoded by CRAT.
- heneicosanoylcarnitine [endoplasmic reticulum] + L-carnitine [cytosol] <=> heneicosanoylcarnitine [cytosol] + L-carnitine [endoplasmic reticulum]. MAR02849, encoded by SLC22A5.
- CoA + heneicosanoylcarnitine <=> heneicosanoyl-CoA + L-carnitine in the endoplasmic reticulum. MAR02850 (EC 2.3.1.7), encoded by CRAT.
- docosanoylcarnitine [endoplasmic reticulum] + L-carnitine [cytosol] <=> docosanoylcarnitine [cytosol] + L-carnitine [endoplasmic reticulum]. MAR02851, encoded by SLC22A5.
- CoA + docosanoylcarnitine <=> docosanoyl-CoA + L-carnitine in the endoplasmic reticulum. MAR02852 (EC 2.3.1.7), encoded by CRAT.
- docosenoylcarnitine [endoplasmic reticulum] + L-carnitine [cytosol] <=> docosenoylcarnitine [cytosol] + L-carnitine [endoplasmic reticulum]. MAR02853, encoded by SLC22A5.
- (13Z)-docosenoyl-CoA + L-carnitine <=> CoA + docosenoylcarnitine in the endoplasmic reticulum. MAR02854 (EC 2.3.1.7), encoded by CRAT.
- docosenoylcarnitine(11) [endoplasmic reticulum] + L-carnitine [cytosol] <=> docosenoylcarnitine(11) [cytosol] + L-carnitine [endoplasmic reticulum]. MAR02855, encoded by SLC22A5.
- (11Z)-docosenoyl-CoA + L-carnitine <=> CoA + docosenoylcarnitine(11) in the endoplasmic reticulum. MAR02856 (EC 2.3.1.7), encoded by CRAT.
- L-carnitine [cytosol] + octadecatrienoylcarnitine [endoplasmic reticulum] <=> L-carnitine [endoplasmic reticulum] + octadecatrienoylcarnitine [cytosol]. MAR02857, encoded by SLC22A5.
- CoA + octadecatrienoylcarnitine <=> L-carnitine + linolenoyl-CoA in the endoplasmic reticulum. MAR02859 (EC 2.3.1.7), encoded by CRAT.
- (6Z,9Z,12Z,15Z)-octadecatetraenoylcarnitine [cytosol] + L-carnitine [endoplasmic reticulum] <=> (6Z,9Z,12Z,15Z)-octadecatetraenoylcarnitine [endoplasmic reticulum] + L-carnitine [cytosol]. MAR02861, encoded by SLC22A5.
- (6Z,9Z,12Z,15Z)-octadecatetraenoyl-CoA + L-carnitine <=> (6Z,9Z,12Z,15Z)-octadecatetraenoylcarnitine + CoA in the endoplasmic reticulum. MAR02862 (EC 2.3.1.7), encoded by CRAT.
- (8Z,11Z,14Z,17Z)-eicosatetraenoylcarnitine [cytosol] + L-carnitine [endoplasmic reticulum] <=> (8Z,11Z,14Z,17Z)-eicosatetraenoylcarnitine [endoplasmic reticulum] + L-carnitine [cytosol]. MAR02863, encoded by SLC22A5.
- (8Z,11Z,14Z,17Z)-eicosatetraenoyl-CoA + L-carnitine <=> (8Z,11Z,14Z,17Z)-eicosatetraenoylcarnitine + CoA in the endoplasmic reticulum. MAR02864 (EC 2.3.1.7), encoded by CRAT.
- (5Z,8Z,11Z,14Z,17Z)-eicosapentaenoylcarnitine [cytosol] + L-carnitine [endoplasmic reticulum] <=> (5Z,8Z,11Z,14Z,17Z)-eicosapentaenoylcarnitine [endoplasmic reticulum] + L-carnitine [cytosol]. MAR02865, encoded by SLC22A5.
- (5Z,8Z,11Z,14Z,17Z)-eicosapentaenoyl-CoA + L-carnitine <=> (5Z,8Z,11Z,14Z,17Z)-eicosapentaenoylcarnitine + CoA in the endoplasmic reticulum. MAR02866 (EC 2.3.1.7), encoded by CRAT.
- (7Z,10Z,13Z,16Z,19Z)-docosapentaenoylcarnitine [cytosol] + L-carnitine [endoplasmic reticulum] <=> (7Z,10Z,13Z,16Z,19Z)-docosapentaenoylcarnitine [endoplasmic reticulum] + L-carnitine [cytosol]. MAR02867, encoded by SLC22A5.
- (7Z,10Z,13Z,16Z,19Z)-docosapentaenoyl-CoA + L-carnitine <=> (7Z,10Z,13Z,16Z,19Z)-docosapentaenoylcarnitine + CoA in the endoplasmic reticulum. MAR02868 (EC 2.3.1.7), encoded by CRAT.
- docosahexaenoylcarnitine [endoplasmic reticulum] + L-carnitine [cytosol] <=> docosahexaenoylcarnitine [cytosol] + L-carnitine [endoplasmic reticulum]. MAR02869, encoded by SLC22A5.
- (4Z,7Z,10Z,13Z,16Z,19Z)-docosahexaenoyl-CoA + L-carnitine <=> CoA + docosahexaenoylcarnitine in the endoplasmic reticulum. MAR02870 (EC 2.3.1.7), encoded by CRAT.
- (11Z,14Z,17Z)-eicosatrienoylcarnitine [cytosol] + L-carnitine [endoplasmic reticulum] <=> (11Z,14Z,17Z)-eicosatrienoylcarnitine [endoplasmic reticulum] + L-carnitine [cytosol]. MAR02871, encoded by SLC22A5.
- (11Z,14Z,17Z)-eicosatrienoyl-CoA + L-carnitine <=> (11Z,14Z,17Z)-eicosatrienoylcarnitine + CoA in the endoplasmic reticulum. MAR02872 (EC 2.3.1.7), encoded by CRAT.
- 13,16,19-docosatrienoylcarnitine [cytosol] + L-carnitine [endoplasmic reticulum] <=> 13,16,19-docosatrienoylcarnitine [endoplasmic reticulum] + L-carnitine [cytosol]. MAR02873, encoded by SLC22A5.
- 13,16,19-docosatrienoyl-CoA + L-carnitine <=> 13,16,19-docosatrienoylcarnitine + CoA in the endoplasmic reticulum. MAR02874 (EC 2.3.1.7), encoded by CRAT.
- 10,13,16,19-docosatetraenoylcarnitine [cytosol] + L-carnitine [endoplasmic reticulum] <=> 10,13,16,19-docosatetraenoylcarnitine [endoplasmic reticulum] + L-carnitine [cytosol]. MAR02875, encoded by SLC22A5.
- 10,13,16,19-docosatetraenoyl-CoA + L-carnitine <=> 10,13,16,19-docosatetraenoylcarnitine + CoA in the endoplasmic reticulum. MAR02876 (EC 2.3.1.7), encoded by CRAT.
- 12,15,18,21-tetracosatetraenoylcarnitine [cytosol] + L-carnitine [endoplasmic reticulum] <=> 12,15,18,21-tetracosatetraenoylcarnitine [endoplasmic reticulum] + L-carnitine [cytosol]. MAR02878, encoded by SLC22A5.
- 12,15,18,21-tetracosatetraenoyl-CoA + L-carnitine <=> 12,15,18,21-tetracosatetraenoylcarnitine + CoA in the endoplasmic reticulum. MAR02879 (EC 2.3.1.7), encoded by CRAT.
- L-carnitine [cytosol] + linoleic-carnitine [endoplasmic reticulum] <=> L-carnitine [endoplasmic reticulum] + linoleic-carnitine [cytosol]. MAR02880, encoded by SLC22A5.
- CoA + linoleic-carnitine <=> L-carnitine + linoleoyl-CoA in the endoplasmic reticulum. palmitoyl-CoA:L-carnitine O-palmitoyltransferase (EC 2.3.1.7), encoded by CRAT.
- gamma-linolenoylcarnitine [endoplasmic reticulum] + L-carnitine [cytosol] <=> gamma-linolenoylcarnitine [cytosol] + L-carnitine [endoplasmic reticulum]. MAR02884, encoded by SLC22A5.
- CoA + gamma-linolenoylcarnitine <=> gamma-linolenoyl-CoA + L-carnitine in the endoplasmic reticulum. MAR02886 (EC 2.3.1.7), encoded by CRAT.
- eicosatrienoylcarnitine [endoplasmic reticulum] + L-carnitine [cytosol] <=> eicosatrienoylcarnitine [cytosol] + L-carnitine [endoplasmic reticulum]. MAR02888, encoded by SLC22A5.
- CoA + eicosatrienoylcarnitine <=> dihomo-gamma-linolenoyl-CoA + L-carnitine in the endoplasmic reticulum. MAR02890 (EC 2.3.1.7), encoded by CRAT.
- arachidonyl-carnitine [endoplasmic reticulum] + L-carnitine [cytosol] <=> arachidonyl-carnitine [cytosol] + L-carnitine [endoplasmic reticulum]. MAR02892, encoded by SLC22A5.
- arachidonyl-carnitine + CoA <=> arachidonyl-CoA + L-carnitine in the endoplasmic reticulum. palmitoyl-CoA:L-carnitine O-palmitoyltransferase (EC 2.3.1.7), encoded by CRAT.
- L-carnitine [cytosol] + ocosatetraenoylcarnitine [endoplasmic reticulum] <=> L-carnitine [endoplasmic reticulum] + ocosatetraenoylcarnitine [cytosol]. MAR02896, encoded by SLC22A5.
- (7Z,10Z,13Z,16Z)-docosatetraenoyl-CoA + L-carnitine <=> CoA + ocosatetraenoylcarnitine in the endoplasmic reticulum. MAR02897 (EC 2.3.1.7), encoded by CRAT.
- (4Z,7Z,10Z,13Z,16Z)-docosapentaenoylcarnitine [cytosol] + L-carnitine [endoplasmic reticulum] <=> (4Z,7Z,10Z,13Z,16Z)-docosapentaenoylcarnitine [endoplasmic reticulum] + L-carnitine [cytosol]. MAR02898, encoded by SLC22A5.
- (4Z,7Z,10Z,13Z,16Z)-docosapentaenoyl-CoA + L-carnitine <=> (4Z,7Z,10Z,13Z,16Z)-docosapentaenoylcarnitine + CoA in the endoplasmic reticulum. MAR02899 (EC 2.3.1.7), encoded by CRAT.
- eicosadienoylcarnitine [endoplasmic reticulum] + L-carnitine [cytosol] <=> eicosadienoylcarnitine [cytosol] + L-carnitine [endoplasmic reticulum]. MAR02900, encoded by SLC22A5.
- (11Z,14Z)-eicosadienoyl-CoA + L-carnitine <=> CoA + eicosadienoylcarnitine in the endoplasmic reticulum. MAR02901 (EC 2.3.1.7), encoded by CRAT.
- (13Z,16Z)-docosadienoylcarnitine [cytosol] + L-carnitine [endoplasmic reticulum] <=> (13Z,16Z)-docosadienoylcarnitine [endoplasmic reticulum] + L-carnitine [cytosol]. MAR02902, encoded by SLC22A5.
- (13Z,16Z)-docosadienoyl-CoA + L-carnitine <=> (13Z,16Z)-docosadienoylcarnitine + CoA + H+ in the endoplasmic reticulum. MAR02903 (EC 2.3.1.7), encoded by CRAT.
- 10,13,16-docosatrienoylcarnitine [cytosol] + L-carnitine [endoplasmic reticulum] <=> 10,13,16-docosatrienoylcarnitine [endoplasmic reticulum] + L-carnitine [cytosol]. MAR02904, encoded by SLC22A5.
- 10,13,16-docosatrienoyl-CoA + L-carnitine <=> 10,13,16-docosatrienoylcarnitine + CoA in the endoplasmic reticulum. MAR02905 (EC 2.3.1.7), encoded by CRAT.
- CoA + tricosanoylcarnitine <=> L-carnitine + tricosanoyl-CoA in the cytosol. MAR02906 (EC 2.3.1.21), encoded by CPT1A or CPT1B or CPT1C.
- L-carnitine [cytosol] + tricosanoylcarnitine [endoplasmic reticulum] <=> L-carnitine [endoplasmic reticulum] + tricosanoylcarnitine [cytosol]. MAR02907, encoded by SLC22A5.
- CoA + tricosanoylcarnitine <=> L-carnitine + tricosanoyl-CoA in the endoplasmic reticulum. MAR02908 (EC 2.3.1.7), encoded by CRAT.
- L-carnitine [cytosol] + tetracosanoylcarnitine [endoplasmic reticulum] <=> L-carnitine [endoplasmic reticulum] + tetracosanoylcarnitine [cytosol]. MAR02910, encoded by SLC22A5.
- CoA + tetracosanoylcarnitine <=> L-carnitine + tetracosanoyl-CoA in the endoplasmic reticulum. MAR02911 (EC 2.3.1.7), encoded by CRAT.
- (15Z)-tetracosenoylcarnitine [cytosol] + L-carnitine [endoplasmic reticulum] <=> (15Z)-tetracosenoylcarnitine [endoplasmic reticulum] + L-carnitine [cytosol]. MAR02913, encoded by SLC22A5.
- (15Z)-tetracosenoyl-CoA + L-carnitine <=> (15Z)-tetracosenoylcarnitine + CoA in the endoplasmic reticulum. MAR02914 (EC 2.3.1.7), encoded by CRAT.
- CoA + tetracosanoylcarnitine <=> L-carnitine + tetracosanoyl-CoA in the cytosol. MAR02909 (EC 2.3.1.21), encoded by CPT1A or CPT1B or CPT1C.
- (15Z)-tetracosenoyl-CoA + L-carnitine <=> (15Z)-tetracosenoylcarnitine + CoA in the cytosol. MAR02912 (EC 2.3.1.21), encoded by CPT1A or CPT1B or CPT1C.
- CoA + hexacosanoylcarnitine <=> hexacosanoyl-CoA + L-carnitine in the cytosol. MAR02915 (EC 2.3.1.21), encoded by CPT1A or CPT1B or CPT1C.
- hexacosanoylcarnitine [endoplasmic reticulum] + L-carnitine [cytosol] <=> hexacosanoylcarnitine [cytosol] + L-carnitine [endoplasmic reticulum]. MAR02916, encoded by SLC22A5.
- CoA + hexacosanoylcarnitine <=> hexacosanoyl-CoA + L-carnitine in the endoplasmic reticulum. MAR02917 (EC 2.3.1.7), encoded by CRAT.
- hexacosenoylcarnitine [endoplasmic reticulum] + L-carnitine [cytosol] <=> hexacosenoylcarnitine [cytosol] + L-carnitine [endoplasmic reticulum]. MAR02919, encoded by SLC22A5.
- CoA + hexacosenoylcarnitine <=> hexacosenoyl-CoA + L-carnitine in the cytosol. MAR02918 (EC 2.3.1.21), encoded by CPT1A or CPT1B or CPT1C.
- (9Z,12Z,15Z,18Z,21Z)-tetracosapentaenoyl-CoA + L-carnitine <=> (9Z,12Z,15Z,18Z,21Z)-tetracosapentaenoylcarnitine + CoA in the cytosol. MAR02921 (EC 2.3.1.21), encoded by CPT1A or CPT1B or CPT1C.
- (9Z,12Z,15Z,18Z,21Z)-tetracosapentaenoylcarnitine [cytosol] + L-carnitine [endoplasmic reticulum] <=> (9Z,12Z,15Z,18Z,21Z)-tetracosapentaenoylcarnitine [endoplasmic reticulum] + L-carnitine [cytosol]. MAR02922, encoded by SLC22A5.
- (9Z,12Z,15Z,18Z,21Z)-tetracosapentaenoyl-CoA + L-carnitine <=> (9Z,12Z,15Z,18Z,21Z)-tetracosapentaenoylcarnitine + CoA in the endoplasmic reticulum. MAR02923 (EC 2.3.1.7), encoded by CRAT.
- (9Z,12Z,15Z,18Z)-tetracosatetraenoyl-CoA + L-carnitine <=> (9Z,12Z,15Z,18Z)-tetracosatetraenoylcarnitine + CoA in the cytosol. MAR02924 (EC 2.3.1.21), encoded by CPT1A or CPT1B or CPT1C.
- (9Z,12Z,15Z,18Z)-tetracosatetraenoylcarnitine [cytosol] + L-carnitine [endoplasmic reticulum] <=> (9Z,12Z,15Z,18Z)-tetracosatetraenoylcarnitine [endoplasmic reticulum] + L-carnitine [cytosol]. MAR02925, encoded by SLC22A5.
- (9Z,12Z,15Z,18Z)-tetracosatetraenoyl-CoA + L-carnitine <=> (9Z,12Z,15Z,18Z)-tetracosatetraenoylcarnitine + CoA in the endoplasmic reticulum. MAR02926 (EC 2.3.1.7), encoded by CRAT.
- (6Z,9Z,12Z,15Z,18Z)-tetracosapentaenoyl-CoA + L-carnitine <=> (6Z,9Z,12Z,15Z,18Z)-tetracosapentaenoylcarnitine + CoA in the cytosol. MAR02927 (EC 2.3.1.21), encoded by CPT1A or CPT1B or CPT1C.
- (6Z,9Z,12Z,15Z,18Z)-tetracosapentaenoylcarnitine [cytosol] + L-carnitine [endoplasmic reticulum] <=> (6Z,9Z,12Z,15Z,18Z)-tetracosapentaenoylcarnitine [endoplasmic reticulum] + L-carnitine [cytosol]. MAR02928, encoded by SLC22A5.
- (6Z,9Z,12Z,15Z,18Z)-tetracosapentaenoyl-CoA + L-carnitine <=> (6Z,9Z,12Z,15Z,18Z)-tetracosapentaenoylcarnitine + CoA in the endoplasmic reticulum. MAR02929 (EC 2.3.1.7), encoded by CRAT.
- (6Z,9Z,12Z,15Z,18Z,21Z)-tetracosahexaenoyl-CoA + L-carnitine <=> (6Z,9Z,12Z,15Z,18Z,21Z)-tetracosahexaenoylcarnitine + CoA in the cytosol. MAR02930 (EC 2.3.1.21), encoded by CPT1A or CPT1B or CPT1C.
- (6Z,9Z,12Z,15Z,18Z,21Z)-tetracosahexaenoylcarnitine [cytosol] + L-carnitine [endoplasmic reticulum] <=> (6Z,9Z,12Z,15Z,18Z,21Z)-tetracosahexaenoylcarnitine [endoplasmic reticulum] + L-carnitine [cytosol]. MAR02931, encoded by SLC22A5.
- (6Z,9Z,12Z,15Z,18Z,21Z)-tetracosahexaenoyl-CoA + L-carnitine <=> (6Z,9Z,12Z,15Z,18Z,21Z)-tetracosahexaenoylcarnitine + CoA in the endoplasmic reticulum. MAR02932 (EC 2.3.1.7), encoded by CRAT.
- CoA + hexacosenoylcarnitine <=> hexacosenoyl-CoA + L-carnitine in the endoplasmic reticulum. MAR02920 (EC 2.3.1.7), encoded by CRAT.

Genes: SLC22A5, CRAT, SLC25A29, SLC25A20, CPT1A, CPT1B, CPT1C